A KEGG organism pathway
Organism: Dehalococcoides mccartyi GT (Prokaryotes > Bacteria > Chloroflexota > Dehalococcoides)
Derived from the reference map by orthology, which does not show that the pathway is active here.

[Reaction sequence 1]
1. L-Aspartate => 4-Phospho-L-aspartate. ATP + L-Aspartate <=> ADP + 4-Phospho-L-aspartate (R00480, EC 2.7.2.4). Catalysed by aspartate kinase: DehalGT_1426.
2. 4-Phospho-L-aspartate => L-Aspartate 4-semialdehyde. L-Aspartate 4-semialdehyde + Orthophosphate + NADP+ <=> 4-Phospho-L-aspartate + NADPH + H+ (R02291, EC 1.2.1.11). Catalysed by aspartate-semialdehyde dehydrogenase: DehalGT_0816.
3. L-Aspartate 4-semialdehyde => (2S,4S)-4-Hydroxy-2,3,4,5-tetrahydrodipicolinate. L-Aspartate 4-semialdehyde + Pyruvate <=> (2S,4S)-4-Hydroxy-2,3,4,5-tetrahydrodipicolinate + H2O (R10147, EC 4.3.3.7). Catalysed by 4-hydroxy-tetrahydrodipicolinate synthase: DehalGT_0817.
4. (2S,4S)-4-Hydroxy-2,3,4,5-tetrahydrodipicolinate => 2,3,4,5-Tetrahydrodipicolinate. 2,3,4,5-Tetrahydrodipicolinate + NAD+ + H2O <=> (2S,4S)-4-Hydroxy-2,3,4,5-tetrahydrodipicolinate + NADH + H+ (R04198, EC 1.17.1.8). Catalysed by 4-hydroxy-tetrahydrodipicolinate reductase: DehalGT_0815. Alternatively: 2,3,4,5-Tetrahydrodipicolinate + NADP+ + H2O <=> (2S,4S)-4-Hydroxy-2,3,4,5-tetrahydrodipicolinate + NADPH + H+ (R04199, EC 1.17.1.8). Catalysed by 4-hydroxy-tetrahydrodipicolinate reductase: DehalGT_0815.
5. 2,3,4,5-Tetrahydrodipicolinate <=> LL-2,6-Diaminoheptanedioate. LL-2,6-Diaminoheptanedioate + 2-Oxoglutarate <=> 2,3,4,5-Tetrahydrodipicolinate + L-Glutamate + H2O (R07613, EC 2.6.1.83). Catalysed by LL-diaminopimelate aminotransferase: DehalGT_0630.
6. LL-2,6-Diaminoheptanedioate <=> meso-2,6-Diaminoheptanedioate (R02735, EC 5.1.1.7). Catalysed by diaminopimelate epimerase: DehalGT_0631.
7. meso-2,6-Diaminoheptanedioate => L-Lysine. meso-2,6-Diaminoheptanedioate <=> L-Lysine + CO2 (R00451, EC 4.1.1.20). Catalysed by diaminopimelate decarboxylase: DehalGT_0473.

[Further reactions]
N-Succinyl-2-L-amino-6-oxoheptanedioate <=> N-Succinyl-LL-2,6-diaminoheptanedioate. N-Succinyl-LL-2,6-diaminoheptanedioate + 2-Oxoglutarate <=> N-Succinyl-2-L-amino-6-oxoheptanedioate + L-Glutamate (R04475, EC 2.6.1.17). Catalysed by acetylornithine/N-succinyldiaminopimelate aminotransferase: DehalGT_0995.
L-Homoserine <=> L-Aspartate 4-semialdehyde. L-Homoserine + NAD+ <=> L-Aspartate 4-semialdehyde + NADH + H+ (R01773, EC 1.1.1.3). Catalysed by homoserine dehydrogenase: DehalGT_0947.
L-Homoserine <=> L-Aspartate 4-semialdehyde. L-Homoserine + NADP+ <=> L-Aspartate 4-semialdehyde + NADPH + H+ (R01775, EC 1.1.1.3). Catalysed by homoserine dehydrogenase: DehalGT_0947.

The pathway described above: Lysine biosynthesis - Dehalococcoides mccartyi GT
KEGG pathway deg00300
Class: Metabolism > Amino acid metabolism

[Modules complete in this genome]
Lysine biosynthesis, DAP aminotransferase pathway, aspartate => lysine (M00527)
